BiGGr 562_33462: Reactions with no subsystem (part 2 of 4)
Organism: Escherichia coli (genome 562.33462)
581 reactions and 256 genes.

144. Acyl-phosphate:glycerol-3-phosphate acyltransferase (C18:0)
   sn-glycerol 3-phosphate(2-) + Octadecanoyl-phosphate (n-C18:0) → 1-stearoyl-sn-glycero-3-phosphate(2-) + hydron + phosphate  (cytosol)
   Genes: BJEAFBPL_04129

145. Enoyl-[acyl-carrier-protein] reductase (NADPH) (n-C18:0)
   hydron + NADPH(4-) + Trans-octadec-2-enoyl-[acyl-carrier protein] → NADP(3-) + Octadecanoyl-ACP (n-C18:0ACP)  (cytosol)
   Genes: BJEAFBPL_02195

146. 3-oxoacyl-[acyl-carrier-protein] reductase (n-C16:0)
   3-Oxohexadecanoyl-[acyl-carrier protein] + hydron + NADPH(4-) ⇌ R-3-hydroxypalmitoyl-[acyl-carrier protein] + NADP(3-)  (cytosol)
   Genes: BJEAFBPL_01996

147. 3-hydroxyacyl-[acyl-carrier-protein] dehydratase (n-C16:0)
   R-3-hydroxypalmitoyl-[acyl-carrier protein] → H2O + Trans-Hexadec-2-enoyl-[acyl-carrier protein]  (cytosol)
   Genes: BJEAFBPL_01858 or BJEAFBPL_01070

148. Enoyl-[acyl-carrier-protein] reductase (NADPH) (n-C16:0)
   hydron + NADPH(4-) + Trans-Hexadec-2-enoyl-[acyl-carrier protein] → NADP(3-) + Palmitoyl-ACP (n-C16:0ACP)  (cytosol)
   Genes: BJEAFBPL_02195

149. 3-oxoacyl-[acyl-carrier-protein] synthase (n-C18:0)
   hydron + Malonyl-[acyl-carrier protein] + Palmitoyl-ACP (n-C16:0ACP) → 3-Oxooctadecanoyl-[acyl-carrier protein] + Acyl carrier protein + CO2  (cytosol)
   Genes: BJEAFBPL_01998 or BJEAFBPL_03315

150. 3-oxoacyl-[acyl-carrier-protein] reductase (n-C18:0)
   3-Oxooctadecanoyl-[acyl-carrier protein] + hydron + NADPH(4-) ⇌ (R)-3-Hydroxyoctadecanoyl-[acyl-carrier protein] + NADP(3-)  (cytosol)
   Genes: BJEAFBPL_01996

151. 3-hydroxyacyl-[acyl-carrier-protein] dehydratase (n-C18:0)
   (R)-3-Hydroxyoctadecanoyl-[acyl-carrier protein] → H2O + Trans-octadec-2-enoyl-[acyl-carrier protein]  (cytosol)
   Genes: BJEAFBPL_01858 or BJEAFBPL_01070

152. Biomass reaction
   0.000223 (6R)-10-formyltetrahydrofolate(2-) [cytosol] + 2.6e-05 di-mu-sulfido-diiron(2+) [cytosol] + 0.000223 3-(all-trans-octaprenyl)benzene-1,2-diol [cytosol] + 0.00026 tetra-mu3-sulfido-tetrairon(2+) [cytosol] + 0.513689 L-alanine [cytosol] + 0.000223 (S)-S-adenosyl-L-methionine [cytosol] + 0.295792 L-argininium(1+) [cytosol] + 0.241055 L-asparagine [cytosol] + 0.241055 L-aspartate(1-) [cytosol] + 75.5522 ATP(4-) [cytosol] + 2e-06 biotinate [cytosol] + 0.005205 calcium(2+) [cytosol] + 0.005205 chloride [cytosol] + 0.000576 coenzyme A(4-) [cytosol] + 2.5e-05 cobalt(2+) [cytosol] + 0.133508 CTP(4-) [cytosol] + 0.000709 copper(2+) [cytosol] + 0.09158 L-cysteine zwitterion [cytosol] + 0.026166 dATP(4-) [cytosol] + 0.027017 dCTP(4-) [cytosol] + 0.027017 dGTP(4-) [cytosol] + 0.026166 dTTP(4-) [cytosol] + 0.000223 FAD [cytosol] + 0.006715 iron(2+) [cytosol] + 0.007808 iron(3+) [cytosol] + 0.26316 L-glutamine [cytosol] + 0.26316 L-glutamate(1-) [cytosol] + 0.612638 glycine [cytosol] + 0.215096 GTP(4-) [cytosol] + 70.0288 H2O [cytosol] + 0.094738 L-histidine zwitterion [cytosol] + 0.290529 L-isoleucine zwitterion [cytosol] + 0.195193 potassium(1+) [cytosol] + 0.019456 (KDO)2-lipid IVA(6-) [extracellular space] + 0.450531 L-leucine zwitterion [cytosol] + 0.343161 L-lysinium(1+) [cytosol] + 0.153686 L-methionine [cytosol] + 0.008675 magnesium(2+) [cytosol] + 0.000223 (6R)-5,10-methylenetetrahydrofolate(2-) [cytosol] + 0.000691 manganese(2+) [cytosol] + 7e-06 molybdate [cytosol] + 0.013894 Two disacharide linked murein units, pentapeptide crosslinked tetrapeptide (A2pm->D-ala) (middle of chain) [periplasm] + 0.001831 NAD(1-) [cytosol] + 0.000447 NADP(3-) [cytosol] + 0.013013 ammonium [cytosol] + 0.000323 nickel(2+) [cytosol] + 0.063814 1,2-dihexadecanoyl-sn-glycero-3-phosphoethanolamine zwitterion [periplasm] + 0.075214 Phosphatidylethanolamine (dihexadec-9enoyl, n-C16:1) [periplasm] + 0.185265 L-phenylalanine zwitterion [cytosol] + 0.000223 ferroheme b(2-) [cytosol] + 0.221055 L-proline [cytosol] + 0.000223 pyridoxal 5'-phosphate(2-) [cytosol] + 0.000223 riboflavin [cytosol] + 0.215792 L-serine [cytosol] + 0.000223 siroheme(8-) [cytosol] + 0.004338 sulfate [cytosol] + 9.8e-05 succinyl-CoA(5-) [cytosol] + 0.000223 (6S)-5,6,7,8-tetrahydrofolate(2-) [cytosol] + 0.000223 thiamine(1+) diphosphate(3-) [cytosol] + 0.253687 L-threonine zwitterion [cytosol] + 0.056843 L-tryptophan zwitterion [cytosol] + 0.137896 L-tyrosine [cytosol] + 5.5e-05 ditrans,polycis-undecaprenyl diphosphate(3-) [cytosol] + 0.144104 UTP(4-) [cytosol] + 0.423162 L-valine zwitterion [cytosol] + 0.000341 zinc(2+) [cytosol] → 75.3772 ADP(3-) [cytosol] + 75.3772 hydron [cytosol] + 75.3732 phosphate [cytosol] + 0.773903 diphosphate(3-) [cytosol]

153. Phosphatidylserine decarboxylase (n-C16:0)
   hydron + Phosphatidylserine (dihexadecanoyl, n-C16:0) → CO2 + 1,2-dihexadecanoyl-sn-glycero-3-phosphoethanolamine zwitterion  (cytosol)
   Genes: BJEAFBPL_00624

154. Phosphatidylserine decarboxylase (n-C16:1)
   hydron + Phosphatidylserine (dihexadec-9-enoyl, n-C16:1) → CO2 + Phosphatidylethanolamine (dihexadec-9enoyl, n-C16:1)  (cytosol)
   Genes: BJEAFBPL_00624

155. Cyclopropane fatty acid synthase (Phosphatidylethanolamine, n-C16:0)
   2 (S)-S-adenosyl-L-methionine + Phosphatidylethanolamine (dihexadec-9enoyl, n-C16:1) → 2 S-adenosyl-L-homocysteine zwitterion + Cyclopropane phosphatidylethanolamine (dihexadec-9,10-cyclo-anoyl, n-C16:0 cyclo) + 2 hydron  (cytosol)
   Genes: BJEAFBPL_02548

156. S-adenosyl-L-methionine:adenine in DNA N6-methyltransferase
   Ecoli_panGEMs__C00821 + (S)-S-adenosyl-L-methionine ⇌ Ecoli_panGEMs__C03391 + S-adenosyl-L-homocysteine zwitterion  (cytosol)
   Genes: BJEAFBPL_02924 and BJEAFBPL_03675

157. Phosphatidylserine decarboxylase (n-C18:0)
   hydron + Phosphatidylserine (dioctadecanoyl, n-C18:0) → CO2 + 1,2-distearoylphosphatidylethanolamine zwitterion  (cytosol)
   Genes: BJEAFBPL_00624

158. FAD reductase
   FAD + hydron + NADPH(4-) → FADH2(2-) + NADP(3-)  (cytosol)
   Genes: BJEAFBPL_03797 and BJEAFBPL_03796

159. Fe-enterobactin reduction (Fe(III)-unloading)
   FADH2(2-) + 2 Fe-enterobactin → 2 enterobactin + FAD + 2 iron(2+) + 2 hydron  (cytosol)

160. SUF [2Fe-2S] Synthesis
   ATP(4-) + FADH2(2-) + 2 iron(2+) + H2O + SufBCD scaffold complex + 2 SufSE with bound sulfur → ADP(3-) + FAD + 7 hydron + phosphate + SufBCD with bound [2Fe-2S] cluster + 2 SufSE sulfur acceptor complex  (cytosol)
   Genes: BJEAFBPL_02567 and BJEAFBPL_02571 and BJEAFBPL_02569 and BJEAFBPL_02570 and BJEAFBPL_02566

161. SUF [2Fe-2S] Transfer
   4 hydron + SufBCD with bound [2Fe-2S] cluster → di-mu-sulfido-diiron(2+) + SufBCD scaffold complex  (cytosol)
   Genes: BJEAFBPL_02570 and BJEAFBPL_02569 and BJEAFBPL_02573 and BJEAFBPL_02571

162. Biotin synthase
   di-mu-sulfido-diiron(2+) + (S)-S-adenosyl-L-methionine + (4R,5S)-dethiobiotin(1-) → [2Fe-1S] desulfurated iron-sulfur cluster + biotinate + 5'-deoxyadenosine + hydron + L-methionine  (cytosol)
   Genes: BJEAFBPL_01630

163. SUF [2Fe-2S] regeneration
   [2Fe-1S] desulfurated iron-sulfur cluster + ATP(4-) + H2O + SufBCD scaffold complex + SufSE with bound sulfur → ADP(3-) + 5 hydron + phosphate + SufBCD with bound [2Fe-2S] cluster + SufSE sulfur acceptor complex  (cytosol)
   Genes: BJEAFBPL_02567 and BJEAFBPL_02566 and BJEAFBPL_02570 and BJEAFBPL_02569 and BJEAFBPL_02571

164. SUF [2Fe-2S] Synthesis II
   ATP(4-) + FADH2(2-) + 2 iron(2+) + H2O + SufBCD with bound [2Fe-2S] cluster + 2 SufSE with bound sulfur → ADP(3-) + FAD + 7 hydron + phosphate + SufBCD with two bound [2Fe-2S] clusters + 2 SufSE sulfur acceptor complex  (cytosol)
   Genes: BJEAFBPL_02567 and BJEAFBPL_02571 and BJEAFBPL_02569 and BJEAFBPL_02570 and BJEAFBPL_02566

165. SUF [4Fe-4S] Reduction
   FADH2(2-) + 2 hydron + SufBCD with two bound [2Fe-2S] clusters → FAD + SufBCD with bound [4Fe-4S] cluster  (cytosol)
   Genes: BJEAFBPL_02570 and BJEAFBPL_02569 and BJEAFBPL_02571

166. SUF [4Fe-4S] Transfer
   4 hydron + SufBCD with bound [4Fe-4S] cluster → tetra-mu3-sulfido-tetrairon(2+) + SufBCD scaffold complex  (cytosol)
   Genes: BJEAFBPL_02570 and BJEAFBPL_02569 and BJEAFBPL_02573 and BJEAFBPL_02571

167. Lipoate synthase
   tetra-mu3-sulfido-tetrairon(2+) + 2 (S)-S-adenosyl-L-methionine + hydron + NAD(1-) + Octanoate (protein bound) → di-mu-sulfido-diiron(2+) + 2 5'-deoxyadenosine + 2 iron(2+) + Lipoate (protein bound) + 2 L-methionine + NADH(2-)  (cytosol)
   Genes: BJEAFBPL_01451

168. ISC [2Fe-2S] Synthesis
   FADH2(2-) + 2 iron(2+) + 2 IscS with bound sulfur + IscU scaffold protein → FAD + 6 hydron + 2 IscS sulfur acceptor protein + IscU with bound [2Fe-2S] cluster  (cytosol)
   Genes: BJEAFBPL_03580 and BJEAFBPL_03579

169. ISC Cysteine desulfuration
   L-cysteine zwitterion + IscS sulfur acceptor protein → L-alanine + IscS with bound sulfur  (cytosol)
   Genes: BJEAFBPL_03580

170. MoaD sulfuration (nadh, assumed)
   IscS with bound sulfur + MoaD Protein with bound AMP + NADH(2-) → adenosine 5'-monophosphate(2-) + IscS sulfur acceptor protein + MoaD Protein with thiocarboxylate + NAD(1-)  (cytosol)
   Genes: BJEAFBPL_01639 and BJEAFBPL_03580

171. Molybdopterin synthase
   Cyclic pyranopterin monophosphate + copper(2+) + 2 MoaD Protein with thiocarboxylate → 5 hydron + 2 MoaD Protein with carboxylate + Molybdopterin  (cytosol)
   Genes: BJEAFBPL_01640 and BJEAFBPL_01639

172. Molybdopterin synthase sulfurylase
   ATP(4-) + hydron + MoaD Protein with carboxylate → MoaD Protein with bound AMP + diphosphate(3-)  (cytosol)
   Genes: BJEAFBPL_01685

173. Molybdopterin adenylyltransferase
   ATP(4-) + hydron + Molybdopterin → Adenylated molybdopterin + diphosphate(3-)  (cytosol)
   Genes: BJEAFBPL_00896

174. Bis-molybdenum cofactor synthase
   Molybdenum cofactor + Adenylated molybdopterin → adenosine 5'-monophosphate(2-) + Bis-molybdenum cofactor + copper(2+)  (cytosol)
   Genes: BJEAFBPL_01686

175. Bis-molybdopterin guanine dinucleotide synthase (single GDP)
   Bis-molybdenum cofactor + GTP(4-) + hydron → Bis-molybdopterin mono-guanine dinucleotide + diphosphate(3-)  (cytosol)
   Genes: BJEAFBPL_00283 or (BJEAFBPL_00283 and BJEAFBPL_00282)

176. Bis-molybdopterin guanine dinucleotide synthase
   Bis-molybdopterin mono-guanine dinucleotide + GTP(4-) + hydron → Bis-molybdopterin guanine dinucleotide + diphosphate(3-)  (cytosol)
   Genes: (BJEAFBPL_00283 and BJEAFBPL_00282) or BJEAFBPL_00283

177. Tungsten bispterin cofactor synthase
   Adenylated molybdopterin + Tungsten binding cofactor → adenosine 5'-monophosphate(2-) + Tungsten bispterin cofactor + copper(2+)  (cytosol)
   Genes: BJEAFBPL_01686

178. Tungsten bispterin guanine dinucleotide synthase (single GDP)
   Tungsten bispterin cofactor + GTP(4-) + hydron → Tungsten bispterin cofactor mono-guanine dinucleotide + diphosphate(3-)  (cytosol)
   Genes: (BJEAFBPL_00283 and BJEAFBPL_00282) or BJEAFBPL_00283

179. Tungsten bispterin guanine dinucleotide synthase
   Tungsten bispterin cofactor mono-guanine dinucleotide + GTP(4-) + hydron → Tungsten bispterin cofactor guanine dinucleotide + diphosphate(3-)  (cytosol)
   Genes: (BJEAFBPL_00283 and BJEAFBPL_00282) or BJEAFBPL_00283

180. Tungsten pterin cofactor synthase
   2 hydron + Adenylated molybdopterin + tungstate → adenosine 5'-monophosphate(2-) + copper(2+) + H2O + Tungsten binding cofactor  (cytosol)
   Genes: BJEAFBPL_01686

181. Molybdenum cofactor synthase
   2 hydron + molybdate + Adenylated molybdopterin → adenosine 5'-monophosphate(2-) + copper(2+) + H2O + Molybdenum cofactor  (cytosol)
   Genes: BJEAFBPL_01686

182. Molybdopterin guanine dinucleotide synthase
   GTP(4-) + hydron + Molybdenum cofactor → Molybdopterin guanine dinucleotide + diphosphate(3-)  (cytosol)
   Genes: (BJEAFBPL_00283 and BJEAFBPL_00282) or BJEAFBPL_00283

183. Molybdopterin cytidine dinucleotide synthase
   CTP(4-) + hydron + Molybdenum cofactor → Molybdopterin cytosine dinucleotide + diphosphate(3-)  (cytosol)
   Genes: BJEAFBPL_03937

184. Enoyl-[acyl-carrier-protein] reductase (NADH) (n-C14:0)
   hydron + NADH(2-) + Trans-Tetradec-2-enoyl-[acyl-carrier protein] → Myristoyl-ACP (n-C14:0ACP) + NAD(1-)  (cytosol)
   Genes: BJEAFBPL_02195

185. Endotoxin Synthesis (myristoyl transferase)
   KDO(2)-lipid IV(A) with palmitoleoyl + Myristoyl-ACP (n-C14:0ACP) → Acyl carrier protein + Cold adapted KDO(2)-lipid (A)  (cytosol)
   Genes: BJEAFBPL_02742

186. Glycerol-3-phosphate acyltransferase (C14:0)
   sn-glycerol 3-phosphate(2-) + Myristoyl-ACP (n-C14:0ACP) → 1-tetradecanoyl-sn-glycerol 3-phosphate + Acyl carrier protein  (cytosol)
   Genes: BJEAFBPL_01997 and BJEAFBPL_00495

187. 1-tetradecanoyl-sn-glycerol 3-phosphate O-acyltransferase (n-C14:0)
   1-tetradecanoyl-sn-glycerol 3-phosphate + Myristoyl-ACP (n-C14:0ACP) → Acyl carrier protein + 1,2-dimyrsitoylphosphatidate(2-)  (cytosol)
   Genes: BJEAFBPL_04083

188. 3-oxoacyl-[acyl-carrier-protein] synthase (n-C16:0)
   hydron + Malonyl-[acyl-carrier protein] + Myristoyl-ACP (n-C14:0ACP) → 3-Oxohexadecanoyl-[acyl-carrier protein] + Acyl carrier protein + CO2  (cytosol)
   Genes: BJEAFBPL_03315 or BJEAFBPL_01998

189. Fatty-acyl-ACP hydrolase
   H2O + Myristoyl-ACP (n-C14:0ACP) → Acyl carrier protein + hydron + tetradecanoate  (cytosol)
   Genes: BJEAFBPL_01253

190. Enoyl-[acyl-carrier-protein] reductase (NADPH) (n-C16:1)
   hydron + NADPH(4-) + Trans-3-cis-9-palmitoleoyl-[acyl-carrier protein] → Cis-hexadec-9-enoyl-[acyl-carrier protein] (n-C16:1) + NADP(3-)  (cytosol)
   Genes: BJEAFBPL_02195

191. Glycerol-3-phosphate acyltransferase (C16:1)
   sn-glycerol 3-phosphate(2-) + Cis-hexadec-9-enoyl-[acyl-carrier protein] (n-C16:1) → 1-hexadec-9-enoyl-sn-glycerol 3-phosphate + Acyl carrier protein  (cytosol)
   Genes: BJEAFBPL_01997 and BJEAFBPL_00495

192. 1-hexadec-7-enoyl-sn-glycerol 3-phosphate O-acyltransferase (n-C16:1)
   1-hexadec-9-enoyl-sn-glycerol 3-phosphate + Cis-hexadec-9-enoyl-[acyl-carrier protein] (n-C16:1) → Acyl carrier protein + 1,2-dihexadec-9-enoyl-sn-glycerol 3-phosphate  (cytosol)
   Genes: BJEAFBPL_04083

193. Fatty-acyl-ACP hydrolase
   H2O + Cis-hexadec-9-enoyl-[acyl-carrier protein] (n-C16:1) → Acyl carrier protein + hydron + palmitoleate  (cytosol)
   Genes: BJEAFBPL_01253

194. 3-oxoacyl-[acyl-carrier-protein] synthase (n-C14:0)
   Dodecanoyl-ACP (n-C12:0ACP) + hydron + Malonyl-[acyl-carrier protein] → 3-Oxotetradecanoyl-[acyl-carrier protein] + Acyl carrier protein + CO2  (cytosol)
   Genes: BJEAFBPL_03315 or BJEAFBPL_01998

195. Enoyl-[acyl-carrier-protein] reductase (NADPH) (n-C10:0)
   hydron + NADPH(4-) + Trans-Dec-2-enoyl-[acyl-carrier protein] → Decanoyl-ACP (n-C10:0ACP) + NADP(3-)  (cytosol)
   Genes: BJEAFBPL_02195

196. Fatty-acyl-ACP hydrolase
   Decanoyl-ACP (n-C10:0ACP) + H2O → Acyl carrier protein + decanoate + hydron  (cytosol)
   Genes: BJEAFBPL_01253

197. Enoyl-[acyl-carrier-protein] reductase (NADH) (n-C12:1)
   hydron + NADH(2-) + Trans-3-cis-5-dodecenoyl-[acyl-carrier protein] → Cis-dodec-5-enoyl-[acyl-carrier protein] (n-C12:1) + NAD(1-)  (cytosol)
   Genes: BJEAFBPL_02195

198. Sirohydrochlorin dehydrogenase (NAD)
   precorrin-2(7-) + NAD(1-) → hydron + NADH(2-) + Sirohydrochlorin  (cytosol)
   Genes: BJEAFBPL_04457

199. Phosphatidylserine decarboxylase (n-C14:1)
   hydron + Phosphatidylserine (ditetradec-7-enoyl, n-C14:1) → CO2 + Phosphatidylethanolamine (ditetradec-7-enoyl, n-C14:1)  (cytosol)
   Genes: BJEAFBPL_00624

200. Enoyl-[acyl-carrier-protein] reductase (NADH) (n-C10:0)
   hydron + NADH(2-) + Trans-Dec-2-enoyl-[acyl-carrier protein] → Decanoyl-ACP (n-C10:0ACP) + NAD(1-)  (cytosol)
   Genes: BJEAFBPL_02195

201. 4-amino-2-methyl-5-phosphomethylpyrimidine synthetase
   5-amino-1-(5-phospho-D-ribosyl)imidazole + H2O + NAD(1-) → 4-amino-2-methyl-5-phosphonatooxymethylpyrimidine(2-) + 2 formate + 3 hydron + NADH(2-)  (cytosol)
   Genes: BJEAFBPL_00433

202. Enoyl-[acyl-carrier-protein] reductase (NADH) (n-C12:0)
   hydron + NADH(2-) + Trans-Dodec-2-enoyl-[acyl-carrier protein] → Dodecanoyl-ACP (n-C12:0ACP) + NAD(1-)  (cytosol)
   Genes: BJEAFBPL_02195

203. Glycerol-3-phosphate acyltransferase (C12:0)
   Dodecanoyl-ACP (n-C12:0ACP) + sn-glycerol 3-phosphate(2-) → 1-lauroyl-sn-glycerol 3-phosphate(2-) + Acyl carrier protein  (cytosol)
   Genes: BJEAFBPL_01997 and BJEAFBPL_00495

204. Fatty-acyl-ACP hydrolase
   Dodecanoyl-ACP (n-C12:0ACP) + H2O → Acyl carrier protein + dodecanoate + hydron  (cytosol)
   Genes: BJEAFBPL_01253

205. 2-acyl-glycerophospho-ethanolamine acyltransferase (n-C12:0)
   2-Acyl-sn-glycero-3-phosphoethanolamine (n-C12:0) + ATP(4-) + dodecanoate → adenosine 5'-monophosphate(2-) + Phosphatidylethanolamine (didodecanoyl, n-C12:0) + diphosphate(3-)  (cytosol)
   Genes: BJEAFBPL_03872

206. 2-acyl-glycerophospho-glycerol acyltransferase (n-C12:0)
   2-Acyl-sn-glycero-3-phosphoglycerol (n-C12:0) + ATP(4-) + dodecanoate → adenosine 5'-monophosphate(2-) + Phosphatidylglycerol (didodecanoyl, n-C12:0) + diphosphate(3-)  (cytosol)
   Genes: BJEAFBPL_03872

207. Enoyl-[acyl-carrier-protein] reductase (NADH) (n-C16:0)
   hydron + NADH(2-) + Trans-Hexadec-2-enoyl-[acyl-carrier protein] → NAD(1-) + Palmitoyl-ACP (n-C16:0ACP)  (cytosol)
   Genes: BJEAFBPL_02195

208. Fatty-acyl-ACP hydrolase
   H2O + Palmitoyl-ACP (n-C16:0ACP) → Acyl carrier protein + hydron + hexadecanoate  (cytosol)
   Genes: BJEAFBPL_01253

209. Enoyl-[acyl-carrier-protein] reductase (NADPH) (n-C14:0)
   hydron + NADPH(4-) + Trans-Tetradec-2-enoyl-[acyl-carrier protein] → Myristoyl-ACP (n-C14:0ACP) + NADP(3-)  (cytosol)
   Genes: BJEAFBPL_02195

210. Acyl-(acyl carrier protein):phosphate acyltransferase (C14:0)
   hydron + Myristoyl-ACP (n-C14:0ACP) + phosphate → Acyl carrier protein + Tetradecanoyl-phosphate (n-C14:0)  (cytosol)
   Genes: BJEAFBPL_01997 and BJEAFBPL_01993

211. Acyl-phosphate:glycerol-3-phosphate acyltransferase (C14:0)
   sn-glycerol 3-phosphate(2-) + Tetradecanoyl-phosphate (n-C14:0) → 1-tetradecanoyl-sn-glycerol 3-phosphate + hydron + phosphate  (cytosol)
   Genes: BJEAFBPL_04129

212. Phosphatidylserine decarboxylase (n-C12:0)
   hydron + Phosphatidylserine (didodecanoyl, n-C12:0) → CO2 + Phosphatidylethanolamine (didodecanoyl, n-C12:0)  (cytosol)
   Genes: BJEAFBPL_00624

213. Enoyl-[acyl-carrier-protein] reductase (NADH) (n-C4:0)
   But-2-enoyl-[acyl-carrier protein] + hydron + NADH(2-) → Butyryl-ACP (n-C4:0ACP) + NAD(1-)  (cytosol)
   Genes: BJEAFBPL_02195

214. Gamma-hydroxybutyrate dehydrogenase (NADH)
   hydron + NADH(2-) + 4-oxobutanoate ⇌ Gamma-hydroxybutyrate + NAD(1-)  (cytosol)
   Genes: BJEAFBPL_00311

215. glyceraldehyde-3-phosphate dehydrogenase
   glyceraldehyde 3-phosphate(2-) + NAD(1-) + phosphate ⇌ 3-phosphonato-D-glyceroyl phosphate(4-) + hydron + NADH(2-)  (cytosol)
   Genes: BJEAFBPL_02290

216. Phosphatidylserine decarboxylase (n-C18:1)
   hydron + Phosphatidylserine (dioctadec-11-enoyl, n-C18:1) → CO2 + Phosphatidylethanolamine (dioctadec-11-enoyl, n-C18:1)  (cytosol)
   Genes: BJEAFBPL_00624

217. Cyclopropane fatty acid synthase (Phosphatidylethanolamine, n-C18:0)
   2 (S)-S-adenosyl-L-methionine + Phosphatidylethanolamine (dioctadec-11-enoyl, n-C18:1) → 2 S-adenosyl-L-homocysteine zwitterion + Cyclopropane phosphatidylethanolamine (dioctadec-11,12-cyclo-anoyl, n-C18:0 cyclo) + 2 hydron  (cytosol)
   Genes: BJEAFBPL_02548

218. Enoyl-[acyl-carrier-protein] reductase (NADH) (n-C6:0)
   hydron + NADH(2-) + Trans-Hex-2-enoyl-[acyl-carrier protein] → Hexanoyl-ACP (n-C6:0ACP) + NAD(1-)  (cytosol)
   Genes: BJEAFBPL_02195

219. 2-dehydro-3-deoxy-D-gluconate:NAD+ 5-oxidoreductase
   2-dehydro-3-deoxy-D-gluconate + NAD(1-) → Ecoli_panGEMs__C04349 + hydron + NADH(2-)  (cytosol)
   Genes: BJEAFBPL_00676

220. Enoyl-[acyl-carrier-protein] reductase (NADH) (n-C8:0)
   hydron + NADH(2-) + Trans-Oct-2-enoyl-[acyl-carrier protein] → NAD(1-) + Octanoyl-ACP (n-C8:0ACP)  (cytosol)
   Genes: BJEAFBPL_02195

221. Lipoyl(octanoyl) transferase
   hydron + Octanoyl-ACP (n-C8:0ACP) → Acyl carrier protein + Octanoate (protein bound)  (cytosol)
   Genes: BJEAFBPL_01453

222. NADH peroxidase, EC 1.11.1.1
   hydrogen peroxide + hydron + NADH(2-) → 2 H2O + NAD(1-)  (cytosol)
   Genes: BJEAFBPL_01430 and BJEAFBPL_01429

223. Pyruvate synthase
   coenzyme A(4-) + 2 Flavodoxin semi oxidized + pyruvate ⇌ acetyl-CoA(4-) + CO2 + 2 Flavodoxin reduced + hydron  (cytosol)
   Genes: (BJEAFBPL_02256 and BJEAFBPL_01504) or (BJEAFBPL_02256 and BJEAFBPL_03955)

224. 2C-methyl-D-erythritol 2,4 cyclodiphosphate dehydratase
   2-C-methyl-D-erythritol 2,4-cyclic diphosphate(2-) + 2 Flavodoxin reduced + hydron → 2 Flavodoxin semi oxidized + (2E)-4-hydroxy-3-methylbut-2-enyl diphosphate(3-) + H2O  (cytosol)
   Genes: (BJEAFBPL_03565 and BJEAFBPL_03955) or (BJEAFBPL_03565 and BJEAFBPL_01504)

225. Flavodoxin reductase (NADPH)
   2 Flavodoxin semi oxidized + NADPH(4-) → 2 Flavodoxin reduced + hydron + NADP(3-)  (cytosol)
   Genes: (BJEAFBPL_00356 and BJEAFBPL_03955) or (BJEAFBPL_00356 and BJEAFBPL_01504)

226. Ribonucleoside-triphosphate reductase (ATP) (flavodoxin)
   ATP(4-) + 2 Flavodoxin reduced + 2 hydron → dATP(4-) + 2 Flavodoxin semi oxidized + H2O  (cytosol)
   Genes: (BJEAFBPL_00356 and BJEAFBPL_01504 and BJEAFBPL_00705 and BJEAFBPL_00704) or (BJEAFBPL_00356 and BJEAFBPL_03955 and BJEAFBPL_00705 and BJEAFBPL_00704) or (BJEAFBPL_01504 and BJEAFBPL_00705) or (BJEAFBPL_03955 and BJEAFBPL_00705)

227. Ribonucleoside-triphosphate reductase (GTP) (flavodoxin)
   2 Flavodoxin reduced + GTP(4-) + 2 hydron → dGTP(4-) + 2 Flavodoxin semi oxidized + H2O  (cytosol)
   Genes: (BJEAFBPL_00356 and BJEAFBPL_03955 and BJEAFBPL_00705 and BJEAFBPL_00704) or (BJEAFBPL_03955 and BJEAFBPL_00705) or (BJEAFBPL_00356 and BJEAFBPL_01504 and BJEAFBPL_00705 and BJEAFBPL_00704) or (BJEAFBPL_01504 and BJEAFBPL_00705)

228. Ribonucleoside-triphosphate reductase (CTP) (flavodoxin)
   CTP(4-) + 2 Flavodoxin reduced + 2 hydron → dCTP(4-) + 2 Flavodoxin semi oxidized + H2O  (cytosol)
   Genes: (BJEAFBPL_00356 and BJEAFBPL_01504 and BJEAFBPL_00705 and BJEAFBPL_00704) or (BJEAFBPL_00356 and BJEAFBPL_03955 and BJEAFBPL_00705 and BJEAFBPL_00704) or (BJEAFBPL_03955 and BJEAFBPL_00705) or (BJEAFBPL_01504 and BJEAFBPL_00705)

229. Ribonucleoside-triphosphate reductase (UTP) (flavodoxin)
   2 Flavodoxin reduced + 2 hydron + UTP(4-) → dUTP(4-) + 2 Flavodoxin semi oxidized + H2O  (cytosol)
   Genes: (BJEAFBPL_00356 and BJEAFBPL_01504 and BJEAFBPL_00705 and BJEAFBPL_00704) or (BJEAFBPL_00356 and BJEAFBPL_03955 and BJEAFBPL_00705 and BJEAFBPL_00704) or (BJEAFBPL_01504 and BJEAFBPL_00705) or (BJEAFBPL_03955 and BJEAFBPL_00705)

230. 3-Oxo-glutaryl-[ACP] methyl ester synthase
   hydron + Malonyl-[acyl-carrier protein] + malonyl-CoA methyl ester(4-) → CO2 + coenzyme A(4-) + 3-Oxo-glutaryl-[acyl-carrier protein] methyl ester  (cytosol)
   Genes: BJEAFBPL_01994

231. 3-Oxo-glutaryl-[ACP] methyl ester reductase
   hydron + NADPH(4-) + 3-Oxo-glutaryl-[acyl-carrier protein] methyl ester → 3-Hydroxyglutaryl-[acyl-carrier protein] methyl ester + NADP(3-)  (cytosol)
   Genes: BJEAFBPL_01996

232. 3-Oxo-glutaryl-[ACP] methyl ester dehydratase
   3-Hydroxyglutaryl-[acyl-carrier protein] methyl ester → Enoylglutaryl-[acyl-carrier protein] methyl ester + H2O  (cytosol)
   Genes: BJEAFBPL_01070

233. Enoylglutaryl-[ACP] methyl ester reductase
   Enoylglutaryl-[acyl-carrier protein] methyl ester + hydron + NADPH(4-) → Glutaryl-[acyl-carrier protein] methyl ester + NADP(3-)  (cytosol)
   Genes: BJEAFBPL_02195

234. 3-Oxo-pimeloyl-[ACP] methyl ester synthase
   Glutaryl-[acyl-carrier protein] methyl ester + hydron + Malonyl-[acyl-carrier protein] → Acyl carrier protein + CO2 + 3-Oxo-pimeloyl-[acyl-carrier protein] methyl ester  (cytosol)
   Genes: BJEAFBPL_03315

235. 3-Oxo-pimeloyl-[ACP] methyl ester reductase
   hydron + NADPH(4-) + 3-Oxo-pimeloyl-[acyl-carrier protein] methyl ester → 3-Hydroxypimeloyl-[acyl-carrier protein] methyl ester + NADP(3-)  (cytosol)
   Genes: BJEAFBPL_01996

236. 3-Oxo-pimeloyl-[ACP] methyl ester dehydratase
   3-Hydroxypimeloyl-[acyl-carrier protein] methyl ester → Enoylpimeloyl-[acyl-carrier protein] methyl ester + H2O  (cytosol)
   Genes: BJEAFBPL_01070

237. Enoylpimeloyl-[ACP] methyl ester reductase
   Enoylpimeloyl-[acyl-carrier protein] methyl ester + hydron + NADPH(4-) → NADP(3-) + Pimeloyl-[acyl-carrier protein] methyl ester  (cytosol)
   Genes: BJEAFBPL_02195

238. Pimeloyl-[ACP] methyl ester esterase
   H2O + Pimeloyl-[acyl-carrier protein] methyl ester → methanol + Pimeloyl-[acyl-carrier protein]  (cytosol)
   Genes: BJEAFBPL_04500

239. 8-amino-7-oxononanoate synthase
   L-alanine + Pimeloyl-[acyl-carrier protein] → (8S)-8-amino-7-oxononanoic acid zwitterion + Acyl carrier protein + CO2  (cytosol)
   Genes: BJEAFBPL_01631

240. 3-hydroxy-2,4-pentadione 5-phosphate thiolase
   coenzyme A(4-) + 3-hydroxy-5-phosphonooxypentane-2,4-dione → acetyl-CoA(4-) + glycerone phosphate(2-)  (cytosol)
   Genes: BJEAFBPL_02403

241. DTDP-4-amino-4,6-dideoxy-D-glucose acetyltransferase
   acetyl-CoA(4-) + DTDP-4-amino-4,6-dideoxy-D-galactose → coenzyme A(4-) + DTDP-4-acetamido-4,6-dideoxy-D-galactose + hydron  (cytosol)
   Genes: BJEAFBPL_00216

242. DTDP-N-4-acetamido-4,6-dideoxy-D-galactose transferase
   DTDP-4-acetamido-4,6-dideoxy-D-galactose + beta-D-ManNAcA-(1->4)-alpha-D-GlcNAc-1-diphospho-ditrans,polycis-undecaprenol(3-) → dTDP(3-) + hydron + alpha-D-FucNAc4-(1->4)-beta-D-ManNAcA-(1->4)-D-GlcNAc-undecaprenyl diphosphate(3-)  (cytosol)
   Genes: BJEAFBPL_00219

243. Acyl-(acyl carrier protein):phosphate acyltransferase (C14:1)
   hydron + phosphate + Cis-tetradec-7-enoyl-[acyl-carrier protein] (n-C14:1) → Acyl carrier protein + Tetradecanoyl-phosphate (n-C14:1)  (cytosol)
   Genes: BJEAFBPL_01997 and BJEAFBPL_01993

244. Acyl-phosphate:glycerol-3-phosphate acyltransferase (C14:1)
   sn-glycerol 3-phosphate(2-) + Tetradecanoyl-phosphate (n-C14:1) → 1-tetradec-7-enoyl-sn-glycerol 3-phosphate + hydron + phosphate  (cytosol)
   Genes: BJEAFBPL_04129

245. Acyl-(acyl carrier protein):phosphate acyltransferase (C16:1)
   hydron + Cis-hexadec-9-enoyl-[acyl-carrier protein] (n-C16:1) + phosphate → Acyl carrier protein + Hexadecanoyl-phosphate (n-C16:1)  (cytosol)
   Genes: BJEAFBPL_01997 and BJEAFBPL_01993

246. Acyl-phosphate:glycerol-3-phosphate acyltransferase (C16:1)
   sn-glycerol 3-phosphate(2-) + Hexadecanoyl-phosphate (n-C16:1) → 1-hexadec-9-enoyl-sn-glycerol 3-phosphate + hydron + phosphate  (cytosol)
   Genes: BJEAFBPL_04129

247. ISC [4Fe-4S] Reduction
   FADH2(2-) + 2 hydron + IscU with two bound [2Fe-2S] clusters → FAD + IscU with bound [4Fe-4S] cluster  (cytosol)
   Genes: BJEAFBPL_03579

248. ISC [4Fe-4S] Transfer
   4 hydron + IscU with bound [4Fe-4S] cluster → tetra-mu3-sulfido-tetrairon(2+) + IscU scaffold protein  (cytosol)
   Genes: BJEAFBPL_03579 and BJEAFBPL_03578

249. Iron-sulfur cluster damage (peroxide, spontaneous)
   2 tetra-mu3-sulfido-tetrairon(2+) + hydrogen peroxide + 2 hydron → 2 [3Fe-4S] damaged iron-sulfur cluster + 2 iron(3+) + 2 H2O  (cytosol)
   Genes: none (spontaneous)

250. Iron-sulfur cluster repair
   [3Fe-4S] damaged iron-sulfur cluster + iron(2+) → tetra-mu3-sulfido-tetrairon(2+)  (cytosol)
   Genes: BJEAFBPL_00681

251. Iron-sulfur cluster damage (nitrous oxide, spontaneous)
   2 tetra-mu3-sulfido-tetrairon(2+) + 2 hydron + 2 nitric oxide → 2 [3Fe-4S] damaged iron-sulfur cluster + 2 iron(3+) + H2O + dinitrogen oxide  (cytosol)
   Genes: none (spontaneous)

252. ISC [2Fe-2S] regeneration
   [2Fe-1S] desulfurated iron-sulfur cluster + IscS with bound sulfur + IscU scaffold protein → 4 hydron + IscS sulfur acceptor protein + IscU with bound [2Fe-2S] cluster  (cytosol)
   Genes: BJEAFBPL_03579 and BJEAFBPL_03580

253. ISC [2Fe-2S] Transfer
   4 hydron + IscU with bound [2Fe-2S] cluster → di-mu-sulfido-diiron(2+) + IscU scaffold protein  (cytosol)
   Genes: BJEAFBPL_03579 and BJEAFBPL_03578

254. ISC [2Fe-2S] Synthesis II
   FADH2(2-) + 2 iron(2+) + 2 IscS with bound sulfur + IscU with bound [2Fe-2S] cluster → FAD + 6 hydron + 2 IscS sulfur acceptor protein + IscU with two bound [2Fe-2S] clusters  (cytosol)
   Genes: BJEAFBPL_03580 and BJEAFBPL_03579

255. Aminomethyltransferase
   (6S)-5-formyltetrahydrofolate(2-) + hydron → H2O + (6R)-5,10-methenyltetrahydrofolate  (cytosol)
   Genes: BJEAFBPL_03972

256. Acyl-(acyl carrier protein):phosphate acyltransferase (C12:0)
   Dodecanoyl-ACP (n-C12:0ACP) + hydron + phosphate → Acyl carrier protein + Dodecanoly-phosphate (n-C12:0)  (cytosol)
   Genes: BJEAFBPL_01997 and BJEAFBPL_01993

257. Acyl-phosphate:glycerol-3-phosphate acyltransferase (C12:0)
   Dodecanoly-phosphate (n-C12:0) + sn-glycerol 3-phosphate(2-) → 1-lauroyl-sn-glycerol 3-phosphate(2-) + hydron + phosphate  (cytosol)
   Genes: BJEAFBPL_04129

258. Acyl-(acyl carrier protein):phosphate acyltransferase (C16:0)
   hydron + Palmitoyl-ACP (n-C16:0ACP) + phosphate → Acyl carrier protein + Hexadecanoyl-phosphate (n-C16:0)  (cytosol)
   Genes: BJEAFBPL_01997 and BJEAFBPL_01993

259. Acylphosphatase (C16:0)
   H2O + Hexadecanoyl-phosphate (n-C16:0) → 2 hydron + hexadecanoate + phosphate  (cytosol)
   Genes: BJEAFBPL_01871

260. Dihydropteridine reductase
   6,7-Dihydropteridine + 3 hydron + NADPH(4-) → NADP(3-) + 5,6,7,8-tetrahydropteridine  (cytosol)
   Genes: BJEAFBPL_01397

261. Dihydropteridine reductase (NADH)
   6,7-Dihydropteridine + 3 hydron + NADH(2-) → NAD(1-) + 5,6,7,8-tetrahydropteridine  (cytosol)
   Genes: BJEAFBPL_01397

262. Thiazole phosphate synthesis
   ATP(4-) + dehydroglycinate + 1-deoxy-D-xylulose 5-phosphate(2-) + hydron + IscS with bound sulfur + NADPH(4-) → 4-methyl-5-(2-phosphonatooxyethyl)thiazole(2-) + adenosine 5'-monophosphate(2-) + CO2 + 2 H2O + IscS sulfur acceptor protein + NADP(3-) + diphosphate(3-)  (cytosol)
   Genes: BJEAFBPL_01272 and BJEAFBPL_00428 and BJEAFBPL_03580 and BJEAFBPL_00431 and BJEAFBPL_00430

263. Octanoate non-lipoylated apo domain ligase
   ATP(4-) + hydron + octanoate → adenosine 5'-monophosphate(2-) + Octanoate (protein bound) + diphosphate(3-)  (cytosol)
   Genes: BJEAFBPL_00871

264. ATP:L-threonyl,HCO3- adenylyltransferase
   ATP(4-) + hydron + Ecoli_panGEMs__h2co3 + L-threonine zwitterion → Ecoli_panGEMs__C20641 + H2O + diphosphate(3-)  (cytosol)
   Genes: BJEAFBPL_04370

265. L-threonylcarbamoyladenylate:adenine37 in tRNA N6-L-threonylcarbamoyltransferase
   Ecoli_panGEMs__C17324 + Ecoli_panGEMs__C20641 → Ecoli_panGEMs__C20751 + adenosine 5'-monophosphate(2-)  (cytosol)
   Genes: BJEAFBPL_04134

266. 2-acyl-glycerophospho-glycerol acyltransferase (n-C16:0)
   2-Acyl-sn-glycero-3-phosphoglycerol (n-C16:0) + ATP(4-) + hexadecanoate → adenosine 5'-monophosphate(2-) + Phosphatidylglycerol (dihexadecanoyl, n-C16:0) + diphosphate(3-)  (cytosol)
   Genes: BJEAFBPL_03872

267. Lysophospholipase L2 (acyltransferase, 2-acyl-glycerophosphoglycerol, n-C16:0)
   2-Acyl-sn-glycero-3-phosphoglycerol (n-C16:0) + Phosphatidylglycerol (dihexadecanoyl, n-C16:0) → Acyl phosphatidylglycerol (n-C16:0) + sn-glycero-3-phosphoglycerol(1-)  (cytosol)
   Genes: BJEAFBPL_00252

268. Lysophospholipase L2 (acyltransferase, 2-acyl-glycerophosphoethanolamine, n-C16:0)
   2-hexadecanoyl-sn-glycero-3-phosphoethanolamine zwitterion + Phosphatidylglycerol (dihexadecanoyl, n-C16:0) → Acyl phosphatidylglycerol (n-C16:0) + glycerophosphatidylethanolamine  (cytosol)
   Genes: BJEAFBPL_00252

269. Acyl-phosphate:glycerol-3-phosphate acyltransferase (C16:0)
   sn-glycerol 3-phosphate(2-) + Hexadecanoyl-phosphate (n-C16:0) → 1-palmitoyl-sn-glycerol 3-phosphate(2-) + hydron + phosphate  (cytosol)
   Genes: BJEAFBPL_04129

270. Acylphosphatase (C12:0)
   Dodecanoly-phosphate (n-C12:0) + H2O → dodecanoate + 2 hydron + phosphate  (cytosol)
   Genes: BJEAFBPL_01871

271. Acylphosphatase (C16:1)
   H2O + Hexadecanoyl-phosphate (n-C16:1) → 2 hydron + palmitoleate + phosphate  (cytosol)
   Genes: BJEAFBPL_01871

272. 2-acyl-glycerophospho-ethanolamine acyltransferase (n-C16:1)
   2-Acyl-sn-glycero-3-phosphoethanolamine (n-C16:1) + ATP(4-) + palmitoleate → adenosine 5'-monophosphate(2-) + Phosphatidylethanolamine (dihexadec-9enoyl, n-C16:1) + diphosphate(3-)  (cytosol)
   Genes: BJEAFBPL_03872

273. 2-acyl-glycerophospho-glycerol acyltransferase (n-C16:1)
   2-Acyl-sn-glycero-3-phosphoglycerol (n-C16:1) + ATP(4-) + palmitoleate → adenosine 5'-monophosphate(2-) + Phosphatidylglycerol (dihexadec-9-enoyl, n-C16:1) + diphosphate(3-)  (cytosol)
   Genes: BJEAFBPL_03872

274. Lysophospholipase L2 (acyltransferase, 2-acyl-glycerophosphoglycerol, n-C16:1)
   2-Acyl-sn-glycero-3-phosphoglycerol (n-C16:1) + Phosphatidylglycerol (dihexadec-9-enoyl, n-C16:1) → Acyl phosphatidylglycerol (n-C16:1) + sn-glycero-3-phosphoglycerol(1-)  (cytosol)
   Genes: BJEAFBPL_00252

275. Cyclopropane fatty acid synthase (Phosphatidylglycerol, n-C16:0)
   2 (S)-S-adenosyl-L-methionine + Phosphatidylglycerol (dihexadec-9-enoyl, n-C16:1) → 2 S-adenosyl-L-homocysteine zwitterion + Cyclopropane phosphatidylglycerol (dihexadec-9,10-cyclo-anoyl, n-C16:0 cyclo) + 2 hydron  (cytosol)
   Genes: BJEAFBPL_02548

276. Lysophospholipase L2 (acyltransferase, 2-acyl-glycerophosphoethanolamine, n-C16:1)
   2-Acyl-sn-glycero-3-phosphoethanolamine (n-C16:1) + Phosphatidylglycerol (dihexadec-9-enoyl, n-C16:1) → Acyl phosphatidylglycerol (n-C16:1) + glycerophosphatidylethanolamine  (cytosol)
   Genes: BJEAFBPL_00252

277. Acylphosphatase (C14:1)
   H2O + Tetradecanoyl-phosphate (n-C14:1) → 2 hydron + phosphate + myristoleate  (cytosol)
   Genes: BJEAFBPL_01871

278. 2-acyl-glycerophospho-ethanolamine acyltransferase (n-C14:1)
   2-Acyl-sn-glycero-3-phosphoethanolamine (n-C14:1) + ATP(4-) + myristoleate → adenosine 5'-monophosphate(2-) + Phosphatidylethanolamine (ditetradec-7-enoyl, n-C14:1) + diphosphate(3-)  (cytosol)
   Genes: BJEAFBPL_03872

279. 2-acyl-glycerophospho-glycerol acyltransferase (n-C14:1)
   2-Acyl-sn-glycero-3-phosphoglycerol (n-C14:1) + ATP(4-) + myristoleate → adenosine 5'-monophosphate(2-) + Phosphatidylglycerol (ditetradec-7-enoyl, n-C14:1) + diphosphate(3-)  (cytosol)
   Genes: BJEAFBPL_03872

280. Lysophospholipase L2 (acyltransferase, 2-acyl-glycerophosphoglycerol, n-C14:1)
   2-Acyl-sn-glycero-3-phosphoglycerol (n-C14:1) + Phosphatidylglycerol (ditetradec-7-enoyl, n-C14:1) → Acyl phosphatidylglycerol (n-C14:1) + sn-glycero-3-phosphoglycerol(1-)  (cytosol)
   Genes: BJEAFBPL_00252

281. Lysophospholipase L2 (acyltransferase, 2-acyl-glycerophosphoethanolamine, n-C14:1)
   2-Acyl-sn-glycero-3-phosphoethanolamine (n-C14:1) + Phosphatidylglycerol (ditetradec-7-enoyl, n-C14:1) → Acyl phosphatidylglycerol (n-C14:1) + glycerophosphatidylethanolamine  (cytosol)
   Genes: BJEAFBPL_00252

282. acetyl-CoA:L-phenylalanine N-acetyltransferase
   acetyl-CoA(4-) + L-phenylalanine zwitterion → Ecoli_panGEMs__C03519 + coenzyme A(4-)  (cytosol)
   Genes: BJEAFBPL_04530